One subsystem of 1263052.0 (lanl/friendlyNets), a genome-scale metabolic model of Phocaeicola plebeius CAG:211: 12 reactions and 12 genes.
The model file names no subsystems; reactions are grouped by the subsystem or pathway that their identifiers have in BiGG, VMH, KEGG or MetaCyc, so a group may be only a fragment of its pathway.

1. L-Tyrosine:2-oxoglutarate aminotransferase, EC 2.6.1.1, 2.6.1.5, 2.6.1.57
   2-Oxoglutarate + L-Tyrosine <-> L-Glutamate + p-hydroxyphenylpyruvate  (cytosol)
   Genes: CCZ86355.1 or CCZ86355.1 or CCZ88548.1 or CCZ86304.1 or CCZ88502.1 or CCZ86638.1 or CCZ86355.1 or CCZ86412.1

2. Chorismate hydroxymutase, EC 5.4.4.2, 5.4.99.6
   Chorismate <-> Isochorismate  (cytosol)
   Genes: CCZ87876.1 or CCZ87876.1

3. 2-succinyl-5-enolpyruvyl-6-hydroxy-3-cyclohexene-1-carboxylate synthase, EC 2.2.1.9
   Isochorismate + 2-Oxoglutarate + H+ -> 2-Succinyl-5-enolpyruvyl-6-hydroxy-3-cyclohexene-1-carboxylate + CO2  (cytosol)
   Genes: CCZ87875.1

4. 2-succinyl-6-hydroxy-2,4-cyclohexadiene-1-carboxylate synthase, EC 4.2.99.20
   2-Succinyl-5-enolpyruvyl-6-hydroxy-3-cyclohexene-1-carboxylate -> Pyruvate + SHCHC  (cytosol)

5. (1R,6R)-6-hydroxy-2-succinylcyclohexa-2,4-diene-1-carboxylate hydrolyase (2-succinylbenzoate-forming), EC 4.2.1.113
   SHCHC -> H2O + Succinylbenzoate  (cytosol)
   Genes: CCZ87873.1

6. O-Succinylbenzoate:CoA ligase (AMP-forming), EC 6.2.1.26
   Succinylbenzoate + ATP + CoA -> PPi + AMP + H+ + Succinylbenzoyl-CoA  (cytosol)
   Genes: CCZ87872.1

7. 4-(2-carboxyphenyl)-4-oxobutanoyl-CoA dehydratase (cyclizing), EC 4.1.3.36
   H+ + Succinylbenzoyl-CoA -> 1,4-Dihydroxy-2-naphthoyl-CoA + H2O  (cytosol)
   Genes: CCZ87874.1

8. chorismate pyruvate-lyase (4-hydroxybenzoate-forming), EC 4.1.3.40
   Chorismate -> 4-Hydroxybenzoate + Pyruvate  (cytosol)

9. all-trans-octaprenyl-diphosphate:4-hydroxybenzoate 3-octaprenyltransferase, EC 2.5.1.-, 2.5.1.39
   4-Hydroxybenzoate + Farnesylfarnesylgeraniol -> 3-Octaprenyl-4-hydroxybenzoate + PPi + H+  (cytosol)

10. rxn03396, EC 1.14.13.-
   2-Octaprenyl-6-methoxyphenol + NADPH + O2 -> H2O + NADP + H+ + 2-Octaprenyl-6-methoxy-1,4-benzoquinone  (cytosol)

11. rxn03397_c0, EC 2.1.1.201
   2-Octaprenyl-6-methoxy-1,4-benzoquinone + S-Adenosyl-L-methionine -> 2-Octaprenyl-3-methyl-6-methoxy-1,4-benzoquinone + S-Adenosyl-homocysteine + H+  (cytosol)
   Genes: CCZ88257.1

12. 2-Octaprenyl-3-methyl-6-methoxy-1,4-benzoquinone ,NADPH2:oxygen oxidoreductase, EC 1.14.13.-
   NADPH + O2 + H+ + 2-Octaprenyl-3-methyl-6-methoxy-1,4-benzoquinone -> 2-Octaprenyl-3-methyl-5-hydroxy-6-methoxy-1,4-benzoquinone + H2O + NADP  (cytosol)

Subsystem: Ubiquinone and other terpenoid-quinone biosynthesis